One subsystem of blankName (saracardoso/Metabolic_Models), a genome-scale metabolic model of Homo sapiens: 104 reactions and 138 genes.

- ADP + H2O => AMP + H+ + Pi in the cytosol. MAR03998 (EC 3.6.1.5, 3.6.1.6), encoded by ENTPD2 or ENTPD1 or ENTPD3 or CANT1 or ENTPD5 or ENTPD8 or ENTPD4 or ENTPD6. PMID 11278936.
- ATP => cAMP + PPi in the cytosol. MAR04000 (EC 4.6.1.1, 4.6.1.2), encoded by (GUCY1B1 and GUCY1A1) or GUCY2C or ADCY2 or GUCY2F or ADCY7 or ADCY4 or GUCY2D or ADCY3 or ADCY10 or GUCY1A2 or ADCY8 or NPR2 or ADCY9 or ADCY1 or NPR1 or ADCY5 or ADCY6. PMID 10966920, 15659711.
- cAMP + H2O => AMP + H+ in the cytosol. MAR04014 (EC 3.1.4.17), encoded by PDE4A or PDE8A or PDE6C or PDE4C or PDE10A or PDE8B or PDE4D or PDE1A or PDE1B or PDE11A or PDE6A or PDE6B or IL18BP or PDE5A or PDE6H or PDE3B or PDE1C or PDE6D or PDE9A or PDE7B or PDE3A or PDE4B or PDE6G or PDE2A or PDE7A. PMID 10441464, 11368177, 14604994, 17324123, 3007144.
- 2 ADP <=> AMP + ATP in the cytosol. MAR04002 (EC 2.7.4.3), encoded by AK2 or AK6 or AK1 or AK7 or AK3 or AK5 or AK9 or AK4 or AK8 or TAF9. PMID 16798851, 1969292, 211388, 6182143, 6244157.
- 2 ADP <=> AMP + ATP in the mitochondria. MAR04004 (EC 2.7.4.3), encoded by AK2 or AK6 or AK1 or AK7 or AK3 or AK5 or AK9 or AK4 or AK8 or TAF9. PMID 16798851, 1969292, 211388, 6182143, 6244157.
- AMP + H2O => adenosine + Pi in the cytosol. MAR04010 (EC 3.1.3.5), encoded by ACP3 or NT5C2 or NT5C1A or NT5C3A or NT5C or NT5E or NT5C3B or RBAK or NT5C1B or NT5M or NT5C1B-RDH14. PMID 1550832.
- adenosine + ATP => ADP + AMP + H+ in the cytosol. MAR04012 (EC 2.7.1.20, 2.7.1.74), encoded by ADK or DCK. PMID 132087, 3030413, 6315069.
- adenosine + H2O => inosine + NH3 in the cytosol. MAR04481 (EC 3.5.4.4), encoded by ADA2 or ADA. PMID 15016824.
- inosine + Pi <=> hypoxanthine + ribose-1-phosphate in the cytosol. MAR04574 (EC 2.4.2.1), encoded by PNP. PMID 2301, 37803.
- IMP + PPi <=> hypoxanthine + PRPP in the cytosol. MAR04418 (EC 2.4.2.8), encoded by HPRT1. PMID 16861950.
- H2O + hypoxanthine + NAD+ => H+ + NADH + xanthine in the cytosol. MAR04519 (EC 1.17.1.4), encoded by XDH. PMID 2713424, 8248161.
- H2O + NAD+ + xanthine => H+ + NADH + urate in the cytosol. MAR04646 (EC 1.17.1.4), encoded by XDH. PMID 11246119, 12632927.
- H2O2 + urate <=> alloxan + 2 H+ + urea in the cytosol. MAR06602 (EC 1.11.1.7), encoded by PRDX6 or EPX or PXDN or PXDNL or LPO. PMID 10600166.
- H2O + urate radical <=> hydroxide + urate in the cytosol. MAR06605, no gene assigned. PMID 8325534.
- ascorbate + urate radical <=> monodehydroascorbate + urate in the cytosol. MAR06606, no gene assigned. PMID 8325534.
- H2O + urate radical <=> hydroxyl radical + urate in the cytosol. MAR06607, no gene assigned.
- H2O + O2 + urate <=> 5-hydroxyisourate + H2O2 in the cytosol. MAR06611 (EC 1.7.3.3), no gene assigned.
- 5-hydroxyisourate + H2O => allantoin + CO2 in the cytosol. MAR06610, no gene assigned. PMID 8248161, 11342423.
- urate => H+ + urate radical in the cytosol. RE2591C (EC 2.5.1.18), no gene assigned. PMID 8325534.
- H2O + O2 + xanthine => H2O2 + urate in the cytosol. MAR04649 (EC 1.17.3.2), encoded by XDH. PMID 16087479, 1643670, 16756494, 18600557, 8343533.
- Pi + xanthosine <=> ribose-1-phosphate + xanthine in the cytosol. MAR04663 (EC 2.4.2.1), encoded by PNP. PMID 2301, 37803.
- guanosine + Pi <=> guanine + ribose-1-phosphate in the cytosol. MAR04651 (EC 2.4.2.15, 2.4.2.1), encoded by PNP. PMID 2301, 37803.
- GMP + PPi <=> guanine + PRPP in the cytosol. MAR04452 (EC 2.4.2.8), encoded by HPRT1. PMID 15178494, 17081813, 7402756.
- guanine + H2O => NH3 + xanthine in the cytosol. MAR04518 (EC 3.5.4.3), encoded by GDA. PMID 10348987, 14342518, 16742482, 4821397, 4822729, 950009.
- PRPP + xanthine => PPi + xanthosine-5-phosphate in the cytosol. MAR04664 (EC 2.4.2.22), encoded by HPRT1.
- ATP + glutamine + H2O + xanthosine-5-phosphate => AMP + glutamate + GMP + 2 H+ + PPi in the cytosol. MAR04046 (EC 6.3.5.2), encoded by GMPS. PMID 3436958, 6260205, 8089153.
- ADP + GDP <=> ATP + GMP in the cytosol. MAR04020 (EC 2.7.4.8), encoded by GUK1. PMID 8663313.
- GMP + H+ + NADPH => IMP + NADP+ + NH3 in the cytosol. MAR04419 (EC 1.7.1.7), encoded by GMPR2 or GMPR. PMID 12009299, 12669231.
- FAICAR <=> H2O + IMP in the cytosol. MAR04038 (EC 3.5.4.10), encoded by ATIC. PMID 8567683, 9332377.
- H2O + IMP + NAD+ => H+ + NADH + xanthosine-5-phosphate in the cytosol. MAR04040 (EC 1.1.1.205), encoded by IMPDH1 or IMPDH2. PMID 4371273.
- ATP + NH3 + xanthosine-5-phosphate => AMP + GMP + H+ + PPi in the cytosol. MAR04453 (EC 6.3.4.1), encoded by GMPS. PMID 6260205, 6698284, 7559506, 7706277, 8089153.
- GMP + H2O => guanosine + Pi in the cytosol. MAR04449 (EC 3.1.3.5), encoded by ACP3 or NT5C2 or NT5C1A or NT5C3A or NT5C or NT5E or NT5C3B or RBAK or NT5C1B or NT5M or NT5C1B-RDH14. PMID 10899995.
- H2O + xanthosine-5-phosphate => Pi + xanthosine in the cytosol. MAR04705 (EC 3.1.3.5), encoded by ACP3 or NT5C2 or NT5C1A or NT5C3A or NT5C or NT5E or NT5C3B or RBAK or NT5C1B or NT5M or NT5C1B-RDH14. PMID 11690631, 17405878, 6284244, 7999131.
- aspartate + GTP + IMP => adenylosuccinate + GDP + 2 H+ + Pi in the cytosol. MAR04042 (EC 6.3.4.4), encoded by ADSS2 or ADSS1. PMID 1592113.
- AMP + fumarate <=> adenylosuccinate in the cytosol. MAR04412 (EC 4.3.2.2), encoded by TNRC6B or ADSL. PMID 1872474.
- H2O + IMP => inosine + Pi in the cytosol. MAR04417 (EC 3.1.3.5), encoded by ACP3 or NT5C2 or NT5C1A or NT5C3A or NT5C or NT5E or NT5C3B or RBAK or NT5C1B or NT5M or NT5C1B-RDH14. PMID 11690631, 7999131.
- ATP + inosine => ADP + H+ + IMP in the cytosol. Insosine Kinase, no gene assigned.
- 2-deoxy-D-ribose-1-phosphate + guanine <=> deoxyguanosine + Pi in the cytosol. MAR04603 (EC 2.4.2.1, 2.4.2.4), encoded by TYMP or PNP. PMID 2301, 37803.
- ATP + deoxyguanosine => ADP + dGMP + H+ in the cytosol. MAR04600 (EC 2.7.1.113), encoded by DGUOK. PMID 15748706.
- dGMP + H2O => deoxyguanosine + Pi in the cytosol. MAR04602 (EC 3.1.3.5), encoded by ACP3 or NT5C2 or NT5C1A or NT5C3A or NT5C or NT5E or NT5C3B or RBAK or NT5C1B or NT5M or NT5C1B-RDH14. PMID 11690631, 17405878, 6284244, 7999131.
- ADP + dGDP <=> ATP + dGMP in the cytosol. MAR05353 (EC 2.7.4.8), encoded by GUK1. PMID 164875, 211390, 3024975, 4307347, 5552394.
- AMP + PPi <=> adenine + PRPP in the cytosol. MAR04085 (EC 2.4.2.7), encoded by APRT. PMID 6778226, 692402.
- 2-deoxy-D-ribose-1-phosphate + adenine <=> deoxyadenosine + Pi in the cytosol. MAR04695 (EC 2.4.2.1, 2.4.2.4), encoded by TYMP or PNP. PMID 2301, 37803.
- deoxyadenosine + H2O => deoxyinosine + NH3 in the cytosol. MAR04694 (EC 3.5.4.4), encoded by ADA2 or ADA. PMID 12381379, 4625871, 9388.
- 2-deoxy-D-ribose-1-phosphate + hypoxanthine <=> deoxyinosine + Pi in the cytosol. MAR04709 (EC 2.4.2.1, 2.4.2.4), encoded by TYMP or PNP. PMID 2301, 37803.
- adenine + H2O => hypoxanthine + NH3 in the cytosol. MAR09797, no gene assigned.
- H2O + hypoxanthine + O2 => H2O2 + xanthine in the cytosol. MAR04520 (EC 1.17.3.2), encoded by XDH. PMID 11993848, 1643670, 3010873, 8343533.
- glutamine + H2O + PRPP => 5-phosphoribosylamine + glutamate + PPi in the cytosol. MAR04406 (EC 2.4.2.14), encoded by PPAT. PMID 447621, 8380692.
- 5-phosphoribosylamine + ATP + glycine => ADP + GAR + H+ + Pi in the cytosol. MAR04799 (EC 6.3.4.13), encoded by GART. PMID 8299947.
- adenosine + GTP => AMP + GDP + H+ in the cytosol. Adenosine Kinase, no gene assigned. PMID 16816105, 17403938.
- adenosine + dGTP => AMP + dGDP + H+ in the cytosol. Adenosine Kinase, no gene assigned. PMID 16816105, 17403938.
- dGDP + H+ + PEP => dGTP + pyruvate in the cytosol. MAR04573 (EC 2.7.1.40), encoded by PKM or PKLR. PMID 1009117, 7154942.
- ADP + dGTP <=> ATP + dGDP in the cytosol. MAR04570 (EC 2.7.4.6), encoded by NME1-NME2 or NME3 or NME4 or NME5 or NME7 or NME6 or NME1 or NME2. PMID 11768308, 2546816, 2832402.
- AMP + H2O => adenosine + Pi in the extracellular. MAR04081 (EC 3.1.3.5), encoded by ACP3 or NT5C2 or NT5C1A or NT5C3A or NT5C or NT5E or NT5C3B or RBAK or NT5C1B or NT5M or NT5C1B-RDH14. PMID 1550832.
- adenosine + H2O => inosine + NH3 in the extracellular. MAR04482 (EC 3.5.4.4), encoded by ADA2 or ADA. PMID 15016824.
- AMP + H2O => adenosine + Pi in the mitochondria. MAR04082 (EC 3.1.3.5), encoded by ACP3 or NT5C2 or NT5C1A or NT5C3A or NT5C or NT5E or NT5C3B or RBAK or NT5C1B or NT5M or NT5C1B-RDH14. PMID 1550832.
- GTP => cGMP + PPi in the cytosol. MAR04022 (EC 4.6.1.1, 4.6.1.2), encoded by (GUCY1B1 and GUCY1A1) or GUCY2C or ADCY2 or GUCY2F or ADCY7 or ADCY4 or GUCY2D or ADCY3 or ADCY10 or GUCY1A2 or ADCY8 or NPR2 or ADCY9 or ADCY1 or NPR1 or ADCY5 or ADCY6. PMID 11952099.
- cGMP + H2O => GMP + H+ in the cytosol. MAR04048 (EC 3.1.4.17, 3.1.4.35), encoded by PDE4A or PDE8A or PDE6C or PDE4C or PDE10A or PDE8B or PDE4D or PDE1A or PDE1B or PDE11A or PDE6A or PDE6B or IL18BP or PDE5A or PDE6H or PDE3B or PDE1C or PDE6D or PDE9A or PDE7B or PDE3A or PDE4B or PDE6G or PDE2A or PDE7A. PMID 14604994.
- AMP + H2O => IMP + NH3 in the cytosol. MAR04080 (EC 3.5.4.17, 3.5.4.6), encoded by AMPD2 or AMPD1 or AMPD3. PMID 12482028, 7034783.
- AMP + PPi <=> adenine + PRPP in the extracellular. MAR04086 (EC 2.4.2.7), encoded by APRT. PMID 6778226, 692402.
- GDP + H2O => GMP + H+ + Pi in the extracellular. MAR04134 (EC 3.6.1.5, 3.6.1.6, 3.6.1.42), encoded by ENTPD2 or ENTPD1 or ENTPD3 or CANT1 or ENTPD5 or ENTPD8 or ENTPD4 or ENTPD6. PMID 8529670.
- GMP + H2O => guanosine + Pi in the extracellular. MAR04450 (EC 3.1.3.5), encoded by ACP3 or NT5C2 or NT5C1A or NT5C3A or NT5C or NT5E or NT5C3B or RBAK or NT5C1B or NT5M or NT5C1B-RDH14. PMID 10899995.
- ADP + GDP <=> ATP + GMP in the mitochondria. MAR04135 (EC 2.7.4.8), encoded by GUK1. PMID 8663313.
- ADP + GMP + H+ => ATP + guanosine in the mitochondria. MAR04451 (EC 2.7.1.73), no gene assigned.
- GTP + H2O => GMP + H+ + PPi in the cytosol. MAR04168 (EC 3.6.1.19, 3.6.1.8), encoded by ITPA. PMID 11278832, 4310599.
- GDP + H+ + PEP => GTP + pyruvate in the cytosol. MAR04171 (EC 2.7.1.40), encoded by PKM or PKLR. PMID 1009117, 7154942.
- H2O + ITP => H+ + IDP + Pi in the extracellular. MAR04290 (EC 3.6.1.5), encoded by ENTPD1 or ENTPD3 or ENTPD8. PMID 15652174, 16752921, 17095758.
- glucose + ITP => glucose-6-phosphate + H+ + IDP in the cytosol. MAR04486 (EC 2.7.1.1), encoded by HKDC1 or HK1 or HK2 or HK3. PMID 16906315, 7061426, 7150652, 8717435.
- ADP + ITP <=> ATP + IDP in the cytosol. MAR04291 (EC 2.7.4.6), encoded by NME1-NME2 or NME3 or NME4 or NME5 or NME7 or NME6 or NME1 or NME2. PMID 11768308.
- fructose + ITP => fructose-6-phosphate + H+ + IDP in the cytosol. MAR04488 (EC 2.7.1.1), encoded by HKDC1 or HK1 or HK2 or HK3. PMID 16906315, 7061426, 7150652, 8717435.
- ITP + mannose => H+ + IDP + mannose-6-phosphate in the cytosol. MAR04492 (EC 2.7.1.1), encoded by HKDC1 or HK1 or HK2 or HK3. PMID 16906315, 7061426, 7150652, 8717435.
- glucosamine + ITP => glucosamine-6-phosphate + H+ + IDP in the cytosol. MAR04495 (EC 2.7.1.1), encoded by HKDC1 or HK1 or HK2 or HK3. PMID 16906315, 7061426, 7150652, 8717435.
- ATP + thioredoxin => dATP + H2O + oxidized thioredoxin in the cytosol. MAR04611 (EC 1.17.4.1), encoded by (RRM2B and TXN2 and RRM1 and RRM2) or (RRM2B and TXN and RRM1 and RRM2). PMID 6121703, 8074691.
- dATP + glucose => dADP + glucose-6-phosphate + H+ in the cytosol. MAR04487 (EC 2.7.1.1), encoded by HKDC1 or HK1 or HK2 or HK3. PMID 16906315, 7061426, 7150652, 8717435.
- dADP + H+ + PEP => dATP + pyruvate in the cytosol. MAR04421 (EC 2.7.1.40), encoded by PKM or PKLR. PMID 1009117, 7154942.
- dATP + fructose => dADP + fructose-6-phosphate + H+ in the cytosol. MAR04489 (EC 2.7.1.1), encoded by HKDC1 or HK1 or HK2 or HK3. PMID 16906315, 7061426, 7150652, 8717435.
- ADP + dADP <=> ATP + dAMP in the cytosol. MAR04480 (EC 2.7.4.11, 2.7.4.3), encoded by AK2 or ACADVL or AK6 or ACOX3 or AK1 or ACADM or AK7 or AK3 or ACAD8 or AK5 or AK9 or AK4 or AK8 or ACAD9. PMID 11768308.
- dAMP + H2O => deoxyadenosine + Pi in the cytosol. MAR04632 (EC 3.1.3.5), encoded by ACP3 or NT5C2 or NT5C1A or NT5C3A or NT5C or NT5E or NT5C3B or RBAK or NT5C1B or NT5M or NT5C1B-RDH14. PMID 11690631, 17405878, 6284244, 7999131.
- ADP + dATP <=> ATP + dADP in the cytosol. MAR04044 (EC 2.7.4.6), encoded by NME1-NME2 or NME3 or NME4 or NME5 or NME7 or NME6 or NME1 or NME2. PMID 11768308.
- dATP + mannose => dADP + H+ + mannose-6-phosphate in the cytosol. MAR04493 (EC 2.7.1.1), encoded by HKDC1 or HK1 or HK2 or HK3. PMID 16906315, 7061426, 7150652, 8717435.
- dATP + glucosamine => dADP + glucosamine-6-phosphate + H+ in the cytosol. MAR04496 (EC 2.7.1.1), encoded by HKDC1 or HK1 or HK2 or HK3. PMID 16906315, 7061426, 7150652, 8717435.
- ADP + thioredoxin => dADP + H2O + oxidized thioredoxin in the cytosol. MAR04612 (EC 1.17.4.1), encoded by (RRM2B and TXN2 and RRM1 and RRM2) or (RRM2B and TXN and RRM1 and RRM2). PMID 6121703, 8074691.
- GTP + thioredoxin => dGTP + H2O + oxidized thioredoxin in the cytosol. MAR04614 (EC 1.17.4.1), encoded by (RRM2B and TXN2 and RRM1 and RRM2) or (RRM2B and TXN and RRM1 and RRM2). PMID 6121703, 8074691.
- GDP + thioredoxin => dGDP + H2O + oxidized thioredoxin in the cytosol. MAR04615 (EC 1.17.4.1), encoded by (RRM2B and TXN2 and RRM1 and RRM2) or (RRM2B and TXN and RRM1 and RRM2). PMID 6121703, 8074691.
- CTP + thioredoxin => dCTP + H2O + oxidized thioredoxin in the cytosol. MAR04617 (EC 1.17.4.1), encoded by (RRM2B and TXN2 and RRM1 and RRM2) or (RRM2B and TXN and RRM1 and RRM2). PMID 6121703, 8074691.
- thioredoxin + UTP => dUTP + H2O + oxidized thioredoxin in the cytosol. MAR04618 (EC 1.17.4.1), encoded by (RRM2B and TXN2 and RRM1 and RRM2) or (RRM2B and TXN and RRM1 and RRM2). PMID 6121703, 8074691.
- CDP + thioredoxin => dCDP + H2O + oxidized thioredoxin in the cytosol. MAR04619 (EC 1.17.4.1), encoded by (RRM2B and TXN2 and RRM1 and RRM2) or (RRM2B and TXN and RRM1 and RRM2). PMID 6121703, 8074691.
- thioredoxin + UDP => dUDP + H2O + oxidized thioredoxin in the cytosol. MAR04621 (EC 1.17.4.1), encoded by (RRM2B and TXN2 and RRM1 and RRM2) or (RRM2B and TXN and RRM1 and RRM2). PMID 6121703, 8074691.
- 5-phosphoribosyl-4-carboxy-5-aminoimidazole + H+ <=> AIR + CO2 in the cytosol. MAR04804 (EC 4.1.1.21), encoded by PAICS. PMID 4772278.
- ATP + glutamine + H2O + N-formyl-GAR => 5-phosphoribosylformylglycinamidine + ADP + glutamate + H+ + Pi in the cytosol. MAR04808 (EC 6.3.5.3), encoded by PFAS. PMID 6722784.
- 5-phosphoribosylformylglycinamidine + ATP => ADP + AIR + 2 H+ + Pi in the cytosol. MAR04802 (EC 6.3.3.1), encoded by GART. PMID 4084560.
- 5-phosphoribosyl-4-carboxy-5-aminoimidazole + aspartate + ATP => ADP + H+ + Pi + SAICAR in the cytosol. MAR04810 (EC 6.3.2.6), encoded by PAICS. PMID 17224163.
- AICAR + fumarate <=> SAICAR in the cytosol. MAR04812 (EC 4.3.2.2), encoded by TNRC6B or ADSL. PMID 1872474.
- 10-formyl-THF + AICAR <=> FAICAR + THF in the cytosol. MAR04814 (EC 2.1.2.3), encoded by ATIC. PMID 11381136.
- GTP + uridine => GDP + H+ + UMP in the cytosol. MAR05301 (EC 2.7.1.48), encoded by UCK1 or UCK2 or UCKL1.
- H2O2 + urate <=> alloxan + 2 H+ + urea in the extracellular. MAR06603 (EC 1.11.1.7), encoded by PRDX6 or EPX or PXDN or PXDNL or LPO. PMID 10600166.
- ADP-ribose + H2O => AMP + 2 H+ + ribose-5-phosphate in the cytosol. MAR07144 (EC 3.6.1.13, 3.6.1.53), encoded by TRPM2 or NUDT5 or ADPRM or NUDT9.
- H2O + hypoxanthine + O2 => H2O2 + xanthine in the peroxisome. MAR08755 (EC 1.17.3.2), encoded by XDH.
- H2O + NAD+ + xanthine => H+ + NADH + urate in the peroxisome. MAR04648 (EC 1.17.1.4), encoded by XDH. PMID 11246119, 12632927.
- H2O + O2 + xanthine => H2O2 + urate in the peroxisome. MAR04650 (EC 1.17.3.2), encoded by XDH. PMID 16087479, 1643670, 16756494, 18600557, 8343533.
- ADP + GTP <=> ATP + GDP in the cytosol. MAR04016 (EC 2.7.4.6), encoded by NME1-NME2 or NME3 or NME4 or NME5 or NME7 or NME6 or NME1 or NME2. PMID 11768308.
- ADP + GTP <=> ATP + GDP in the mitochondria. MAR04018 (EC 2.7.4.6), encoded by NME1-NME2 or NME3 or NME4 or NME5 or NME7 or NME6 or NME1 or NME2. PMID 11768308.
- ADP + dATP => ATP + dADP in the mitochondria. MAR04420 (EC 2.7.4.6), encoded by NME1-NME2 or NME3 or NME4 or NME5 or NME7 or NME6 or NME1 or NME2. PMID 11768308.
- ADP + dGTP => ATP + dGDP in the mitochondria. MAR04572 (EC 2.7.4.6), encoded by NME1-NME2 or NME3 or NME4 or NME5 or NME7 or NME6 or NME1 or NME2. PMID 11768308, 2546816, 2832402.

Genes: ENTPD2, ENTPD1, ENTPD3, CANT1, ENTPD5, ENTPD8, ENTPD4, ENTPD6, GUCY1B1, GUCY1A1, GUCY2C, ADCY2, GUCY2F, ADCY7, ADCY4, GUCY2D, ADCY3, ADCY10, GUCY1A2, ADCY8, NPR2, ADCY9, ADCY1, NPR1, ADCY5, ADCY6, AK2, AK6, AK1, AK7, AK3, AK5, AK9, AK4, AK8, TAF9, ACP3, NT5C2, NT5C1A, NT5C3A, NT5C, NT5E, NT5C3B, RBAK, NT5C1B, NT5M, NT5C1B-RDH14, ADK, DCK, PDE4A, PDE8A, PDE6C, PDE4C, PDE10A, PDE8B, PDE4D, PDE1A, PDE1B, PDE11A, PDE6A, PDE6B, IL18BP, PDE5A, PDE6H, PDE3B, PDE1C, PDE6D, PDE9A, PDE7B, PDE3A, PDE4B, PDE6G, PDE2A, PDE7A, GUK1, ATIC, IMPDH1, IMPDH2, ADSS2, ADSS1, GMPS, AMPD2, AMPD1, AMPD3, APRT, ITPA, PKM, PKLR, PPAT, TNRC6B, ADSL, HPRT1, GMPR2, GMPR, ACADVL, ACOX3, ACADM, ACAD8, ACAD9, ADA2, ADA, HKDC1, HK1, HK2, HK3, GDA, XDH, PNP, DGUOK, TYMP, RRM2B, TXN2, RRM1, RRM2, TXN, GART, PAICS, PFAS, UCK1, UCK2, UCKL1, PRDX6, EPX, PXDN, PXDNL, LPO, TRPM2, NUDT5, ADPRM, NUDT9, NME1-NME2, NME3, NME4, NME5, NME7, NME6, NME1, NME2

Subsystem: Purine metabolism